A KEGG organism pathway
Organism: Pseudomonas sp. MRSN12121 (Prokaryotes > Bacteria > other Gammaproteobacteria > Pseudomonas) (part 10 of 10)
The steps and any description are KEGG's general ones. This genome's genes are matched to them by orthology.

Further reactions
* 2-Oxosuccinamate <=> Oxaloacetate. 2-Oxosuccinamate + H2O <=> Oxaloacetate + Ammonia (R00348, EC 3.5.1.3). Catalysed by omega-amidase: TO66_25240.
* 5-Methylcytosine <=> Thymine. 5-Methylcytosine + H2O <=> Thymine + Ammonia (R01411, EC 3.5.4.1). Catalysed by cytosine/creatinine deaminase: TO66_20805.
* D-Xylose <=> D-Xylonolactone. D-Xylose + NAD+ <=> D-Xylonolactone + NADH + H+ (R01429, EC 1.1.1.175). Catalysed by D-xylose 1-dehydrogenase: TO66_13445.
* Cob(I)alamin <=> Cobamide coenzyme. ATP + Cob(I)alamin <=> Triphosphate + Cobamide coenzyme (R01492, EC 2.5.1.17). Catalysed by cob(I)alamin adenosyltransferase: TO66_24440; cob(I)alamin adenosyltransferase: TO66_23165.
* 2-Amino-2-deoxy-D-gluconate <=> 2-Dehydro-3-deoxy-D-gluconate. 2-Amino-2-deoxy-D-gluconate <=> 2-Dehydro-3-deoxy-D-gluconate + Ammonia (R01544, EC 4.3.1.9). Catalysed by glucosaminate ammonia-lyase: TO66_04840.
* Deoxycytidine <=> dCMP. dCMP + H2O <=> Deoxycytidine + Orthophosphate (R01664, EC 3.1.3.5). Catalysed by 5'-nucleotidase: TO66_15565, TO66_22365; 5'/3'-nucleotidase: TO66_06035, TO66_15315.
* Pyridoxal <=> Pyridoxamine. Pyridoxamine + H2O + Oxygen <=> Pyridoxal + Ammonia + Hydrogen peroxide (R01710, EC 1.4.3.5). Catalysed by pyridoxamine 5'-phosphate oxidase: TO66_06540.
* Pyridoxal <=> Pyridoxine. Pyridoxine + Oxygen <=> Pyridoxal + Hydrogen peroxide (R01711, EC 1.4.3.5). Catalysed by pyridoxamine 5'-phosphate oxidase: TO66_06540.
* (R)-S-Lactoylglutathione <=> (R)-Lactate. (R)-S-Lactoylglutathione + H2O <=> Glutathione + (R)-Lactate (R01736, EC 3.1.2.6). Catalysed by hydroxyacylglutathione hydrolase: TO66_13700, TO66_25860.
* 2-Keto-D-gluconic acid <=> D-Gluconic acid. D-Gluconic acid + NADP+ <=> 2-Keto-D-gluconic acid + NADPH + H+ (R01739, EC 1.1.1.215). Catalysed by glyoxylate/hydroxypyruvate/2-ketogluconate reductase: TO66_05065.
* 2-Keto-D-gluconic acid <=> D-Gluconic acid. D-Gluconic acid + FAD <=> 2-Keto-D-gluconic acid + FADH2 (R01741, EC 1.1.99.3). Catalysed by gluconate 2-dehydrogenase alpha chain: TO66_00265; gluconate 2-dehydrogenase gamma chain: TO66_00260; gluconate 2-dehydrogenase (acceptor) , cytochrome c subunit: TO66_00270, TO66_15195.
* O-Acetyl-L-homoserine <=> L-Homoserine. Acetyl-CoA + L-Homoserine <=> CoA + O-Acetyl-L-homoserine (R01776, EC 2.3.1.31). Catalysed by homoserine O-acetyltransferase/O-succinyltransferase: metX.
* Quinate <=> 3-Dehydroquinate. Quinate + NAD+ <=> 3-Dehydroquinate + NADH + H+ (R01872, EC 1.1.1.24). Catalysed by quinate/shikimate dehydrogenase (NAD+): TO66_27300.
* Quinate <=> 3-Dehydroquinate. Quinate + PQQ <=> PQQH2 + 3-Dehydroquinate (R01873, EC 1.1.5.8). Catalysed by quinate dehydrogenase (quinone): TO66_28735.
* Imidazole-4-acetaldehyde <=> Imidazole-4-acetate. Imidazole-4-acetaldehyde + NAD+ + H2O <=> Imidazole-4-acetate + NADH + H+ (R04065, EC 1.2.1.3). Catalysed by aldehyde dehydrogenase (NAD+): TO66_13025, TO66_13295, TO66_15675.
* N-Methylhistamine <=> Methylimidazole acetaldehyde. N-Methylhistamine + H2O + Oxygen <=> Methylimidazole acetaldehyde + Ammonia + Hydrogen peroxide (R04674, EC 1.4.3.4). Catalysed by monoamine oxidase: TO66_18665.
* Nicotinamide-beta-riboside <=> Nicotinamide D-ribonucleotide. Nicotinamide D-ribonucleotide + H2O <=> Nicotinamide-beta-riboside + Orthophosphate (R02323, EC 3.1.3.5). Catalysed by 5'-nucleotidase: TO66_15565, TO66_22365; 5'/3'-nucleotidase: TO66_06035, TO66_15315.
* Nicotinamide D-ribonucleotide <=> NAD+. NAD+ + H2O <=> AMP + Nicotinamide D-ribonucleotide (R00103, EC 3.6.1.22, 3.6.1.9). Catalysed by NAD+ diphosphatase: TO66_17220; nucleoside triphosphate diphosphatase: TO66_23230.
* Nicotinamide D-ribonucleotide <=> NAD+. ATP + Nicotinamide D-ribonucleotide <=> Diphosphate + NAD+ (R00137, EC 2.7.7.18). Catalysed by nicotinate-nucleotide adenylyltransferase: TO66_12045, TO66_27640.
* Nicotinamide D-ribonucleotide <=> Nicotinate D-ribonucleotide. Nicotinamide D-ribonucleotide + H2O <=> Nicotinate D-ribonucleotide + Ammonia (R02322, EC 3.5.1.42). Catalysed by nicotinamide-nucleotide amidase: TO66_06280, TO66_15850.
* Deoxyuridine <=> dUMP. dUMP + H2O <=> Deoxyuridine + Orthophosphate (R02102, EC 3.1.3.5). Catalysed by 5'-nucleotidase: TO66_15565, TO66_22365; 5'/3'-nucleotidase: TO66_06035, TO66_15315.
* (R)-Lactaldehyde <=> Methylglyoxal. (R)-Lactaldehyde + NAD+ <=> Methylglyoxal + NADH + H+ (R02527, EC 1.1.1.79). Catalysed by glyoxylate/hydroxypyruvate reductase: TO66_21775.
* 2-Keto-D-gluconic acid <=> 6-Phospho-2-dehydro-D-gluconate. ATP + 2-Keto-D-gluconic acid <=> ADP + 6-Phospho-2-dehydro-D-gluconate (R02658, EC 2.7.1.13). Catalysed by dehydrogluconokinase: TO66_17285.
* 6-Phospho-2-dehydro-D-gluconate <=> 6-Phospho-D-gluconate. 6-Phospho-D-gluconate + NAD+ <=> 6-Phospho-2-dehydro-D-gluconate + NADH + H+ (R02032, EC 1.1.1.43). Catalysed by phosphogluconate 2-dehydrogenase: TO66_17295.
* 6-Phospho-2-dehydro-D-gluconate <=> 6-Phospho-D-gluconate. 6-Phospho-D-gluconate + NADP+ <=> 6-Phospho-2-dehydro-D-gluconate + NADPH + H+ (R02034, EC 1.1.1.43). Catalysed by phosphogluconate 2-dehydrogenase: TO66_17295.
* beta-D-Fructose 6-phosphate <=> alpha-D-Glucose 6-phosphate. alpha-D-Glucose 6-phosphate <=> beta-D-Fructose 6-phosphate (R02740, EC 5.3.1.9). Catalysed by glucose-6-phosphate isomerase: TO66_26780.
* 2-Deoxy-D-ribose 5-phosphate <=> Deoxyribose. 2-Deoxy-D-ribose 5-phosphate + ADP <=> Deoxyribose + ATP (R02750, EC 2.7.1.15). Catalysed by ribokinase: TO66_10710.
* 3-Oxoacyl-[acyl-carrier protein] <=> (3R)-3-Hydroxyacyl-[acyl-carrier protein]. (3R)-3-Hydroxyacyl-[acyl-carrier protein] + NADP+ <=> 3-Oxoacyl-[acyl-carrier protein] + NADPH + H+ (R02767, EC 1.1.1.100). Catalysed by 3-oxoacyl-[acyl-carrier protein] reductase: TO66_01350, fabG, TO66_09490, TO66_15685, TO66_16600, TO66_25885.
* (3R)-3-Hydroxyacyl-[acyl-carrier protein] <=> trans-2,3-Dehydroacyl-[acyl-carrier protein]. (3R)-3-Hydroxyacyl-[acyl-carrier protein] <=> trans-2,3-Dehydroacyl-[acyl-carrier protein] + H2O (R10208, EC 4.2.1.59). Catalysed by 3-hydroxyacyl-[acyl-carrier protein] dehydratase / trans-2-decenoyl-[acyl-carrier protein] isomerase: TO66_08655; 3-hydroxyacyl-[acyl-carrier-protein] dehydratase: TO66_05950.
* UDP-N-acetylmuramoyl-L-alanine <=> UDP-N-acetylmuramoyl-L-alanyl-D-glutamate. ATP + UDP-N-acetylmuramoyl-L-alanine + D-Glutamate <=> ADP + Orthophosphate + UDP-N-acetylmuramoyl-L-alanyl-D-glutamate (R02783, EC 6.3.2.9). Catalysed by UDP-N-acetylmuramoylalanine--D-glutamate ligase: murD (TO66_25720).
* UDP-N-acetylmuramoyl-L-alanyl-gamma-D-glutamyl-L-lysine <=> UDPMurNAc(oyl-L-Ala-D-gamma-Glu-L-Lys-D-Ala-D-Ala). ATP + UDP-N-acetylmuramoyl-L-alanyl-gamma-D-glutamyl-L-lysine + D-Alanyl-D-alanine <=> ADP + Orthophosphate + UDPMurNAc(oyl-L-Ala-D-gamma-Glu-L-Lys-D-Ala-D-Ala) (R04573, EC 6.3.2.10). Catalysed by UDP-N-acetylmuramoyl-tripeptide--D-alanyl-D-alanine ligase: TO66_25730.
* UDPMurNAc(oyl-L-Ala-D-gamma-Glu-L-Lys-D-Ala-D-Ala) <=> MurAc(oyl-L-Ala-D-gamma-Glu-L-Lys-D-Ala-D-Ala)-diphospho-undecaprenol. UDPMurNAc(oyl-L-Ala-D-gamma-Glu-L-Lys-D-Ala-D-Ala) + di-trans,poly-cis-Undecaprenyl phosphate <=> UMP + MurAc(oyl-L-Ala-D-gamma-Glu-L-Lys-D-Ala-D-Ala)-diphospho-undecaprenol (R05629, EC 2.7.8.13). Catalysed by phospho-N-acetylmuramoyl-pentapeptide-transferase: TO66_25725.
* MurAc(oyl-L-Ala-D-gamma-Glu-L-Lys-D-Ala-D-Ala)-diphospho-undecaprenol <=> Undecaprenyl-diphospho-N-acetylmuramoyl-(N-acetylglucosamine)-L-alanyl-gamma-D-glutamyl-L-lysyl-D-alanyl-D-alanine. MurAc(oyl-L-Ala-D-gamma-Glu-L-Lys-D-Ala-D-Ala)-diphospho-undecaprenol + UDP-N-acetyl-alpha-D-glucosamine <=> Undecaprenyl-diphospho-N-acetylmuramoyl-(N-acetylglucosamine)-L-alanyl-gamma-D-glutamyl-L-lysyl-D-alanyl-D-alanine + UDP (R05662, EC 2.4.1.227). Catalysed by UDP-N-acetylglucosamine--N-acetylmuramyl-(pentapeptide) pyrophosphoryl-undecaprenol N-acetylglucosamine transferase: murG.
* XTP <=> Xanthosine 5'-phosphate. XTP + H2O <=> Xanthosine 5'-phosphate + Diphosphate (R02720, EC 3.6.1.66). Catalysed by XTP/dITP diphosphohydrolase: TO66_29560, TO66_30465.
* 5-Hydroxyindoleacetaldehyde <=> Serotonin. Serotonin + H2O + Oxygen <=> 5-Hydroxyindoleacetaldehyde + Ammonia + Hydrogen peroxide (R02908, EC 1.4.3.4). Catalysed by monoamine oxidase: TO66_18665.
* Pantetheine <=> Pantetheine 4'-phosphate. ATP + Pantetheine <=> ADP + Pantetheine 4'-phosphate (R02971, EC 2.7.1.33). Catalysed by type III pantothenate kinase: TO66_28240.
* UDP-N-acetylmuramoyl-L-alanine <=> UDP-N-acetylmuramate. ATP + UDP-N-acetylmuramate + L-Alanine <=> ADP + Orthophosphate + UDP-N-acetylmuramoyl-L-alanine (R03193, EC 6.3.2.8). Catalysed by UDP-N-acetylmuramate--alanine ligase: murC (TO66_25705).
* 4-Trimethylammoniobutanal <=> 4-Trimethylammoniobutanoate. 4-Trimethylammoniobutanal + NAD+ + H2O <=> 4-Trimethylammoniobutanoate + NADH + H+ (R03283, EC 1.2.1.3). Catalysed by aldehyde dehydrogenase (NAD+): TO66_13025, TO66_13295, TO66_15675.
* 4-Trimethylammoniobutanoate <=> Carnitine. 4-Trimethylammoniobutanoate + 2-Oxoglutarate + Oxygen <=> Carnitine + Succinate + CO2 (R02397, EC 1.14.11.1). Catalysed by gamma-butyrobetaine dioxygenase: TO66_29120.
* 3-Hydroxyphenylacetate <=> 3,4-Dihydroxyphenylacetate. 3-Hydroxyphenylacetate + Oxygen + NADH + H+ <=> 3,4-Dihydroxyphenylacetate + NAD+ + H2O (R03299, EC 1.14.14.9). Catalysed by 4-hydroxyphenylacetate 3-monooxygenase: TO66_17310; flavin reductase (NADH): TO66_17315.
* 2-Carboxy-2,5-dihydro-5-oxofuran-2-acetate <=> 3-Carboxy-cis,cis-muconate (R03307, EC 5.5.1.2). Catalysed by 3-carboxy-cis,cis-muconate cycloisomerase: TO66_06715.
* 3-Carboxy-cis,cis-muconate <=> 3,4-Dihydroxybenzoate. 3,4-Dihydroxybenzoate + Oxygen <=> 3-Carboxy-cis,cis-muconate (R01631, EC 1.13.11.3). Catalysed by protocatechuate 3,4-dioxygenase, alpha subunit: TO66_27355; protocatechuate 3,4-dioxygenase, beta subunit: TO66_27360.
* 2-Carboxy-2,5-dihydro-5-oxofuran-2-acetate <=> 2-Oxo-2,3-dihydrofuran-5-acetate. 2-Carboxy-2,5-dihydro-5-oxofuran-2-acetate <=> 2-Oxo-2,3-dihydrofuran-5-acetate + CO2 (R03470, EC 4.1.1.44). Catalysed by 4-carboxymuconolactone decarboxylase: TO66_04580, TO66_06725.
* 3'-AMP <=> Adenosine. 3'-AMP + H2O <=> Adenosine + Orthophosphate (R01562, EC 3.1.3.6). Catalysed by 5'/3'-nucleotidase: TO66_06035, TO66_15315.
* 3'-UMP <=> Uridine. 3'-UMP + H2O <=> Uridine + Orthophosphate (R01877, EC 3.1.3.6). Catalysed by 5'/3'-nucleotidase: TO66_06035, TO66_15315.
* Cyanate <=> Carbamate. Cyanate + H+ + HCO3- <=> CO2 + Carbamate (R03546, EC 4.2.1.104). Catalysed by cyanate lyase: TO66_21240.
* Carbamate <=> Carbamoyl phosphate. ATP + Carbamate <=> ADP + Carbamoyl phosphate (R01395, EC 2.7.2.2, 6.3.5.5). Catalysed by carbamate kinase: TO66_24165; carbamoyl-phosphate synthase large subunit: carB; carbamoyl-phosphate synthase small subunit: TO66_04195.
* Hydrogen selenide <=> Selenophosphoric acid. ATP + Hydrogen selenide + H2O <=> AMP + Selenophosphoric acid + Orthophosphate (R03595, EC 2.7.9.3). Catalysed by selenide, water dikinase: TO66_11395.
* Glutaminyl-tRNA <=> L-Glutamine. ATP + L-Glutamine + tRNA(Gln) <=> AMP + Diphosphate + Glutaminyl-tRNA (R03652, EC 6.1.1.18). Catalysed by glutaminyl-tRNA synthetase: TO66_20320.
* Aminoacetone <=> Methylglyoxal. Aminoacetone + H2O + Oxygen <=> Methylglyoxal + Ammonia + Hydrogen peroxide (R02529, EC 1.4.3.4). Catalysed by monoamine oxidase: TO66_18665.
* Phylloquinone <=> Phylloquinol. Phylloquinone + NADH + H+ <=> Phylloquinol + NAD+ (R03816, EC 1.6.5.2). Catalysed by NAD(P)H dehydrogenase (quinone): TO66_03675, TO66_11980, TO66_13300, TO66_17750, TO66_18280; NAD(P)H dehydrogenase (quinone): TO66_18305, TO66_18555, TO66_23290.
* Glutaminyl-tRNA <=> L-Glutamyl-tRNA(Gln). Glutaminyl-tRNA + L-Glutamate + Orthophosphate + ADP <=> L-Glutamyl-tRNA(Gln) + L-Glutamine + ATP + H2O (R03905, EC 6.3.5.7). Catalysed by aspartyl-tRNA(Asn)/glutamyl-tRNA(Gln) amidotransferase subunit A: TO66_04600; aspartyl-tRNA(Asn)/glutamyl-tRNA(Gln) amidotransferase subunit B: gatB (TO66_04595); aspartyl-tRNA(Asn)/glutamyl-tRNA(Gln) amidotransferase subunit C: TO66_04605.
* 3'-CMP <=> Cytidine. 3'-CMP + H2O <=> Cytidine + Orthophosphate (R02370, EC 3.1.3.6). Catalysed by 5'/3'-nucleotidase: TO66_06035, TO66_15315.
* 2-Hydroxyglutarate <=> 2-Hydroxyglutaryl-CoA. Acetyl-CoA + 2-Hydroxyglutarate <=> Acetate + 2-Hydroxyglutaryl-CoA (R04000, EC 2.8.3.12). Catalysed by glutaconate CoA-transferase, subunit A: TO66_06695; glutaconate CoA-transferase, subunit B: TO66_06700.
* 3-Hydroxyisovaleryl-CoA <=> 3-Methylcrotonyl-CoA. 3-Hydroxyisovaleryl-CoA <=> 3-Methylcrotonyl-CoA + H2O (R04137, EC 4.2.1.17). Catalysed by enoyl-CoA hydratase: TO66_01850, TO66_14700, TO66_14980; 3-hydroxyacyl-CoA dehydrogenase / enoyl-CoA hydratase / 3-hydroxybutyryl-CoA epimerase: TO66_09215; 3-hydroxyacyl-CoA dehydrogenase / enoyl-CoA hydratase / 3-hydroxybutyryl-CoA epimerase / enoyl-CoA isomerase: fadB.
* 2-Aminoethylphosphonate <=> Phosphonoacetaldehyde. 2-Aminoethylphosphonate + Pyruvate <=> Phosphonoacetaldehyde + L-Alanine (R04152, EC 2.6.1.37). Catalysed by 2-aminoethylphosphonate-pyruvate transaminase: TO66_20545.
* (2S,3S)-3-Hydroxy-2-methylbutanoyl-CoA <=> 2-Methylacetoacetyl-CoA. (2S,3S)-3-Hydroxy-2-methylbutanoyl-CoA + NAD+ <=> 2-Methylacetoacetyl-CoA + NADH + H+ (R04203, EC 1.1.1.35). Catalysed by 3-hydroxyacyl-CoA dehydrogenase / enoyl-CoA hydratase / 3-hydroxybutyryl-CoA epimerase: TO66_09215; 3-hydroxyacyl-CoA dehydrogenase / enoyl-CoA hydratase / 3-hydroxybutyryl-CoA epimerase / enoyl-CoA isomerase: fadB.
* (2S,3S)-3-Hydroxy-2-methylbutanoyl-CoA <=> 2-Methylbut-2-enoyl-CoA. (2S,3S)-3-Hydroxy-2-methylbutanoyl-CoA <=> 2-Methylbut-2-enoyl-CoA + H2O (R04204, EC 4.2.1.17). Catalysed by enoyl-CoA hydratase: TO66_01850, TO66_14700, TO66_14980; 3-hydroxyacyl-CoA dehydrogenase / enoyl-CoA hydratase / 3-hydroxybutyryl-CoA epimerase: TO66_09215; 3-hydroxyacyl-CoA dehydrogenase / enoyl-CoA hydratase / 3-hydroxybutyryl-CoA epimerase / enoyl-CoA isomerase: fadB.
* 2-Methylbut-2-enoyl-CoA <=> (S)-2-Methylbutanoyl-CoA. (S)-2-Methylbutanoyl-CoA + Acceptor <=> 2-Methylbut-2-enoyl-CoA + Reduced acceptor (R03172, EC 1.3.8.1, 1.3.8.7). Catalysed by butyryl-CoA dehydrogenase: TO66_14975; acyl-CoA dehydrogenase: TO66_09775, TO66_12945, TO66_13275, TO66_20385.
* 4-Hydroxyphenylethanol <=> 4-Hydroxyphenylacetaldehyde. 4-Hydroxyphenylethanol + NAD+ <=> 4-Hydroxyphenylacetaldehyde + NADH + H+ (R04304, EC 1.1.1.90). Catalysed by aryl-alcohol dehydrogenase: TO66_13725, TO66_18300, TO66_20965.
* O-1-Alk-1-enyl-2-acyl-sn-glycero-3-phosphoethanolamine <=> 1-Alkenyl-2-acylglycerol. O-1-Alk-1-enyl-2-acyl-sn-glycero-3-phosphoethanolamine + H2O <=> 1-Alkenyl-2-acylglycerol + Ethanolamine phosphate (R07381, EC 3.1.4.3). Catalysed by phospholipase C: TO66_16060.
* 5-Hydroxyindoleacetaldehyde <=> 5-Hydroxyindoleacetate. 5-Hydroxyindoleacetaldehyde + NAD+ + H2O <=> 5-Hydroxyindoleacetate + H+ + NADH (R04903, EC 1.2.1.3). Catalysed by aldehyde dehydrogenase (NAD+): TO66_13025, TO66_13295, TO66_15675.
* 5-Hydroxykynurenamine <=> 4,6-Dihydroxyquinoline. 5-Hydroxykynurenamine + H2O + Oxygen <=> 4,6-Dihydroxyquinoline + Ammonia + Hydrogen peroxide + H2O (R04908, EC 1.4.3.4). Catalysed by monoamine oxidase: TO66_18665.
* Se-Methyl-L-selenocysteine <=> Methaneselenol. Se-Methyl-L-selenocysteine + H2O <=> Pyruvate + Ammonia + Methaneselenol (R09366, EC 4.4.1.1). Catalysed by cystathionine gamma-lyase: TO66_08615.
* Selenohomocysteine <=> L-Selenomethionine. Selenohomocysteine + 5-Methyltetrahydropteroyltri-L-glutamate <=> L-Selenomethionine + Tetrahydropteroyltri-L-glutamate (R09365, EC 2.1.1.13, 2.1.1.14). Catalysed by 5-methyltetrahydrofolate--homocysteine methyltransferase: TO66_19285; 5-methyltetrahydropteroyltriglutamate--homocysteine methyltransferase: TO66_25020.
* L-Selenomethionine <=> Methaneselenol. L-Selenomethionine + H2O <=> Methaneselenol + Ammonia + 2-Oxobutanoate (R04770, EC 4.4.1.1). Catalysed by cystathionine gamma-lyase: TO66_08615.
* L-Selenomethionine <=> Selenomethionyl-tRNA(Met). ATP + L-Selenomethionine + tRNA(Met) <=> AMP + Diphosphate + Selenomethionyl-tRNA(Met) (R04773, EC 6.1.1.10). Catalysed by methionyl-tRNA synthetase: metG (TO66_24800).
* Guanosine 3'-phosphate <=> Guanosine. Guanosine 3'-phosphate + H2O <=> Guanosine + Orthophosphate (R02148, EC 3.1.3.6). Catalysed by 5'/3'-nucleotidase: TO66_06035, TO66_15315.
* trans-3-Chloroacrylic acid <=> trans-3-Chloroallyl aldehyde. trans-3-Chloroallyl aldehyde + H2O <=> trans-3-Chloroacrylic acid + 2 H+ (R05237, EC 1.2.1.3). Catalysed by aldehyde dehydrogenase (NAD+): TO66_13025, TO66_13295, TO66_15675.
* trans-3-Chloroallyl aldehyde <=> trans-3-Chloro-2-propene-1-ol. trans-3-Chloro-2-propene-1-ol + NAD+ <=> trans-3-Chloroallyl aldehyde + NADH + H+ (R05233, EC 1.1.1.1). Catalysed by S-(hydroxymethyl)glutathione dehydrogenase / alcohol dehydrogenase: TO66_06015; alcohol dehydrogenase: TO66_06940.
* cis-3-Chloroacrylic acid <=> cis-3-Chloroallyl aldehyde. cis-3-Chloroallyl aldehyde + H2O <=> cis-3-Chloroacrylic acid + 2 H+ (R05238, EC 1.2.1.3). Catalysed by aldehyde dehydrogenase (NAD+): TO66_13025, TO66_13295, TO66_15675.
* cis-3-Chloroallyl aldehyde <=> cis-3-Chloro-2-propene-1-ol. cis-3-Chloro-2-propene-1-ol + NAD+ <=> cis-3-Chloroallyl aldehyde + NADH + H+ (R05234, EC 1.1.1.1). Catalysed by S-(hydroxymethyl)glutathione dehydrogenase / alcohol dehydrogenase: TO66_06015; alcohol dehydrogenase: TO66_06940.
* Chloroacetic acid <=> Chloroacetaldehyde. Chloroacetaldehyde + NAD+ + H2O <=> Chloroacetic acid + NADH + H+ (R05286, EC 1.2.1.3). Catalysed by aldehyde dehydrogenase (NAD+): TO66_13025, TO66_13295, TO66_15675.
* Biuret <=> Urea-1-carboxylate. Biuret + H2O <=> Urea-1-carboxylate + Ammonia (R05563, EC 3.5.1.84). Catalysed by biuret amidohydrolase: TO66_11265.
* D-Galactarate <=> 5-Dehydro-4-deoxy-D-glucarate. D-Galactarate <=> 5-Dehydro-4-deoxy-D-glucarate + H2O (R05608, EC 4.2.1.42). Catalysed by galactarate dehydratase: garD (TO66_04570).
* Cobalt-precorrin 3 <=> Cobalt-precorrin 4. Cobalt-precorrin 3 + S-Adenosyl-L-methionine <=> Cobalt-precorrin 4 + S-Adenosyl-L-homocysteine (R05809, EC 2.1.1.131). Catalysed by cobalt-precorrin 5A hydrolase / cobalt-factor III methyltransferase / precorrin-3B C17-methyltransferase: TO66_03140.
* L-Allothreonine <=> Glycine. L-Allothreonine <=> Glycine + Acetaldehyde (R06171, EC 4.1.2.48). Catalysed by threonine aldolase: TO66_23540, TO66_29015.
* 2-Fluorobenzoate <=> 2-Fluorocyclohexadiene-cis,cis-1,2-diol-1-carboxylate. 2-Fluorobenzoate + NADH + H+ + Oxygen <=> 2-Fluorocyclohexadiene-cis,cis-1,2-diol-1-carboxylate + NAD+ (R08100, EC 1.14.12.10). Catalysed by benzoate/toluate 1,2-dioxygenase subunit alpha: TO66_21105; benzoate/toluate 1,2-dioxygenase subunit beta: TO66_21100; benzoate/toluate 1,2-dioxygenase reductase component: TO66_21095.
* 3-Fluorobenzoate <=> 5-Fluorocyclohexadiene-cis,cis-1,2-diol-1-carboxylate. 3-Fluorobenzoate + NADH + H+ + Oxygen <=> 5-Fluorocyclohexadiene-cis,cis-1,2-diol-1-carboxylate + NAD+ (R08109, EC 1.14.12.10). Catalysed by benzoate/toluate 1,2-dioxygenase subunit alpha: TO66_21105; benzoate/toluate 1,2-dioxygenase subunit beta: TO66_21100; benzoate/toluate 1,2-dioxygenase reductase component: TO66_21095.
* 5-Fluorocyclohexadiene-cis,cis-1,2-diol-1-carboxylate <=> 4-Fluorocatechol. 5-Fluorocyclohexadiene-cis,cis-1,2-diol-1-carboxylate + NAD+ <=> 4-Fluorocatechol + NADH + CO2 + H+ (R08112, EC 1.3.1.25). Catalysed by dihydroxycyclohexadiene carboxylate dehydrogenase: benD.
* 4-Fluorocatechol <=> 3-Fluoro-cis,cis-muconate. 4-Fluorocatechol + Oxygen <=> 3-Fluoro-cis,cis-muconate (R08115, EC 1.13.11.1). Catalysed by catechol 1,2-dioxygenase: TO66_21115.
* 3-Fluoro-cis,cis-muconate <=> 4-Fluoromuconolactone (R08116, EC 5.5.1.1). Catalysed by muconate cycloisomerase: TO66_21125.
* 4-Fluorobenzoate <=> 4-Fluorocyclohexadiene-cis,cis-1,2-diol-1-carboxylate. 4-Fluorobenzoate + NADH + H+ + Oxygen <=> 4-Fluorocyclohexadiene-cis,cis-1,2-diol-1-carboxylate + NAD+ (R08110, EC 1.14.12.10). Catalysed by benzoate/toluate 1,2-dioxygenase subunit alpha: TO66_21105; benzoate/toluate 1,2-dioxygenase subunit beta: TO66_21100; benzoate/toluate 1,2-dioxygenase reductase component: TO66_21095.
* 4-Fluorocyclohexadiene-cis,cis-1,2-diol-1-carboxylate <=> 4-Fluorocatechol. 4-Fluorocyclohexadiene-cis,cis-1,2-diol-1-carboxylate + NAD+ <=> 4-Fluorocatechol + NADH + CO2 + H+ (R08113, EC 1.3.1.25). Catalysed by dihydroxycyclohexadiene carboxylate dehydrogenase: benD.
* Ethanol <=> Acetaldehyde. Ethanol + Ubiquinone <=> Acetaldehyde + Ubiquinol (R09479, EC 1.1.5.5). Catalysed by alcohol dehydrogenase (quinone), cytochrome c subunit: TO66_00270.
* FADH2 <=> FAD. FADH2 + NAD+ <=> FAD + NADH + H+ (R09748, EC 1.5.1.36). Catalysed by flavin reductase (NADH): TO66_17315.
* Reduced riboflavin <=> Riboflavin. Reduced riboflavin + NAD+ <=> Riboflavin + NADH + H+ (R09750, EC 1.5.1.36). Catalysed by flavin reductase (NADH): TO66_17315.
* 1D-chiro-Inositol <=> 1-Keto-D-chiro-inositol. 1D-chiro-Inositol + NAD+ <=> 1-Keto-D-chiro-inositol + NADH + H+ (R09951, EC 1.1.1.369). Catalysed by myo-inositol 2-dehydrogenase / D-chiro-inositol 1-dehydrogenase: TO66_12615.
* 1-Keto-D-chiro-inositol <=> 2,4,6/3,5-Pentahydroxycyclohexanone (R09952, EC 5.3.99.11). Catalysed by 2-keto-myo-inositol isomerase: TO66_12605.
* Linamarin <=> Acetone cyanohydrin. Linamarin + H2O <=> Acetone cyanohydrin + beta-D-Glucose (R10040, EC 3.2.1.21). Catalysed by beta-glucosidase: TO66_06860; beta-glucosidase: TO66_13460.
* Propan-2-ol <=> Acetone. Propan-2-ol + NAD+ <=> Acetone + NADH + H+ (R10703, EC 1.1.1.-). Catalysed by alcohol dehydrogenase: TO66_17930.
* (2-Amino-1-hydroxyethyl)phosphonate <=> Glycine. (2-Amino-1-hydroxyethyl)phosphonate + Oxygen <=> Glycine + Orthophosphate (R10722, EC 1.13.11.78). Catalysed by 2-amino-1-hydroxyethylphosphonate dioxygenase (glycine-forming): TO66_29740.
* L-Allothreonine <=> L-2-Amino-3-oxobutanoic acid. L-Allothreonine + NADP+ <=> L-2-Amino-3-oxobutanoic acid + NADPH + H+ (R10851, EC 1.1.1.381). Catalysed by 3-hydroxy acid dehydrogenase / malonic semialdehyde reductase: TO66_02890.
* (S)-2-Aminobutanoate <=> 2-Oxobutanoate. (S)-2-Aminobutanoate + 2-Oxoglutarate <=> 2-Oxobutanoate + L-Glutamate (R10991, EC 2.6.1.42). Catalysed by branched-chain amino acid aminotransferase: TO66_12320.
* (S)-2-Aminobutanoate <=> gamma-L-Glutamyl-L-2-aminobutyrate. ATP + L-Glutamate + (S)-2-Aminobutanoate <=> ADP + Orthophosphate + gamma-L-Glutamyl-L-2-aminobutyrate (R10993, EC 6.3.2.2). Catalysed by glutamate---cysteine ligase: TO66_01420.
* gamma-L-Glutamyl-L-2-aminobutyrate <=> Ophthalmate. ATP + gamma-L-Glutamyl-L-2-aminobutyrate + Glycine <=> ADP + Orthophosphate + Ophthalmate (R10994, EC 6.3.2.3). Catalysed by glutathione synthase: TO66_29475.
* H. pylori KDO2-lipid IVA <=> Stearoyl-KDO2-lipid IVA. Octadecanoyl-[acyl-carrier protein] + H. pylori KDO2-lipid IVA <=> Stearoyl-KDO2-lipid IVA + Acyl-carrier protein (R12193, EC 2.3.1.-). Catalysed by Kdo2-lipid IVA lauroyltransferase/acyltransferase: TO66_00075, TO66_22895.
* Acyl-[acyl-carrier protein] <=> Acyl phosphate. Acyl-[acyl-carrier protein] + Orthophosphate <=> Acyl phosphate + Acyl-carrier protein (R12240, EC 2.3.1.274). Catalysed by phosphate acyltransferase: TO66_08955.
* Daidzin <=> Daidzein. Daidzin + H2O <=> Daidzein + beta-D-Glucose (R13051, EC 3.2.1.21). Catalysed by beta-glucosidase: TO66_06860; beta-glucosidase: TO66_13460.
* 2-Aminoethylphosphonate <=> Phosphonoacetaldehyde. 2-Aminoethylphosphonate + Oxygen + H2O <=> Phosphonoacetaldehyde + Ammonia + Hydrogen peroxide (R13389, EC 1.5.3.27). Catalysed by 2-(methylaminoethyl)phosphonate oxidase: TO66_29745.
* Acyl-[acyl-carrier protein] + Malonyl-[acyl-carrier protein] <=> 3-Oxoacyl-[acyl-carrier protein] + CO2 + Acyl-carrier protein (R02768, EC 2.3.1.179, 2.3.1.41). Catalysed by 3-oxoacyl-[acyl-carrier-protein] synthase I: TO66_02260, TO66_08650; 3-oxoacyl-[acyl-carrier-protein] synthase II: TO66_02245, TO66_08975, TO66_11090, TO66_25915.

Other genes on the map
* TO66_09835: cbb3-type cytochrome c oxidase subunit I [K00404; EC 7.1.1.9]
* TO66_09855: cbb3-type cytochrome c oxidase subunit I [K00404; EC 7.1.1.9]
* TO66_14220: cbb3-type cytochrome c oxidase subunit I [K00404; EC 7.1.1.9]
* TO66_09830: cbb3-type cytochrome c oxidase subunit II [K00405]
* TO66_09850: cbb3-type cytochrome c oxidase subunit II [K00405]
* TO66_09820: cytochrome Cbb3 [K00406]
* TO66_09840: cytochrome Cbb3 [K00406]
* TO66_09825: cytochrome oxidase [K00407]
* TO66_09845: cytochrome C oxidase [K00407]
* TO66_25805: ubiquinol-cytochrome C reductase [K00411; EC 7.1.1.8]
* TO66_25800: cytochrome B [K00412]
* TO66_25795: cytochrome C [K00413]
* TO66_01035: aminotransferase [K00507; EC 1.14.19.1]
* TO66_31600: ATP synthase F0F1 subunit A [K02108]
* TO66_31590: ATP synthase subunit B [K02109]
* TO66_31580: ATP F0F1 synthase subunit alpha [K02111; EC 7.1.2.2, 7.2.2.1]
* TO66_31570: ATP synthase F0F1 subunit beta [K02112; EC 7.1.2.2, 7.2.2.1]
* TO66_31585: ATP synthase F0F1 subunit delta [K02113]
* TO66_31565: ATP synthase F0F1 subunit epsilon [K02114]
* TO66_31575: ATP F0F1 synthase subunit gamma [K02115]
* TO66_00305: cysteine synthase [K02258]
* TO66_00300: cytochrome oxidase subunit I [K02274; EC 7.1.1.9]
* TO66_00295: cytochrome B559 subunit alpha [K02275; EC 7.1.1.9]
* TO66_00310: MFS transporter [K02276; EC 7.1.1.9]
* TO66_25585: cytochrome o ubiquinol oxidase subunit III [K02299]
* TO66_25580: cytochrome C oxidase [K02300]
* TO66_02445: ADP-heptose--LPS heptosyltransferase [K02841; EC 2.4.99.23]
* TO66_02440: ADP-heptose--LPS heptosyltransferase [K02843; EC 2.4.99.24]
* TO66_02450: glucosyltransferase I RfaG [K02844; EC 2.4.1.-]
* TO66_02455: heptose kinase [K02848; EC 2.7.1.235]
* TO66_25740: cell division protein [K03587; EC 3.4.16.4]
* mtgA (TO66_29600): peptidoglycan transglycosylase [K03814; EC 2.4.99.28]
* TO66_13045: Rieske (2Fe-2S) protein [K03862; EC 1.14.13.82]
* TO66_13040: Vanillate O-demethylase oxidoreductase [K03863]
* TO66_26925: NADH dehydrogenase [K03885; EC 1.6.5.9]
* TO66_26675: penicillin-binding protein [K05365; EC 2.4.99.28, 3.4.16.4]
* TO66_02165: peptidase [K05366; EC 2.4.99.28, 3.4.16.4]
* TO66_03265: penicillin-binding protein 1C [K05367; EC 2.4.99.28]
* TO66_21795: penicillin-binding protein 2 [K05515; EC 3.4.16.4]
* TO66_27625: penicillin-binding protein 2 [K05515; EC 3.4.16.4]
* TO66_27605: D-alanyl-D-alanine carboxypeptidase [K07258; EC 3.4.16.4]
* TO66_05050: penicillin-binding protein [K07259; EC 3.4.16.4, 3.4.21.-]
* TO66_09665: D-alanyl-D-alanine carboxypeptidase [K07259; EC 3.4.16.4, 3.4.21.-]
* TO66_01640: cytochrome C [K08738]
* TO66_24670: calcium channel protein [K08738]
* TO66_21390: ornithine monooxygenase [K10531; EC 1.14.13.195, 1.14.13.196]
* TO66_24075: sugar isomerase [K18479; EC 5.3.1.31]
* TO66_29715: phosphorylcholine phosphatase [K21830; EC 3.1.3.75]
* TO66_16035: AcsD protein [K28704; EC 6.3.2.-]
* TO66_16030: diaminopimelate decarboxylase [K28705; EC 4.1.1.-]
* TO66_29845: hypothetical protein [K29029; EC 5.3.2.2]

Name of this pathway: Metabolic pathways - Pseudomonas sp. MRSN12121
KEGG pathway psem01100

Modules complete in this genome
* Valine/isoleucine biosynthesis, pyruvate => valine / 2-oxobutanoate => isoleucine (M00019)
* Serine biosynthesis, glycerate-3P => serine (M00020)
* Cysteine biosynthesis, serine => cysteine (M00021)
* Shikimate pathway, phosphoenolpyruvate + erythrose-4P => chorismate (M00022)
* Tryptophan biosynthesis, chorismate => tryptophan (M00023)
* Phenylalanine biosynthesis, chorismate => phenylpyruvate => phenylalanine (M00024)
* Riboflavin biosynthesis, plants and bacteria, GTP => riboflavin/FMN/FAD (M00125)
* Tetrahydrofolate biosynthesis, GTP => THF (M00126)
* Histidine biosynthesis, PRPP => histidine (M00026)
* Ornithine biosynthesis, glutamate => ornithine (M00028)
* Methionine degradation (M00035)
* Pyrimidine degradation, uracil => beta-alanine, thymine => 3-aminoisobutanoate (M00046)
* De novo purine biosynthesis, PRPP + glutamine => IMP (M00048)
* Adenine ribonucleotide biosynthesis, IMP => ADP,ATP (M00049)
* Guanine ribonucleotide biosynthesis, IMP => GDP,GTP (M00050)
* Pyrimidine ribonucleotide biosynthesis, UMP => UDP/UTP,CDP/CTP (M00052)
* Cytochrome c oxidase, cbb3-type (M00156)
* Deoxyribonucleotide biosynthesis, ADP/GDP/CDP/UDP => dATP/dGTP/dCTP/dUTP (M00053)
* Leucine degradation, leucine => acetoacetate + acetyl-CoA (M00036)
* Tyrosine biosynthesis, chorismate => arogenate => tyrosine (M00040)
* beta-Oxidation, acyl-CoA synthesis (M00086)
* CMP-KDO biosynthesis, ribulose-5P => CMP-KDO (M00063)
* Cysteine biosynthesis, homocysteine + serine => cysteine (M00338)
* Tyrosine degradation, tyrosine => homogentisate (M00044)
* Histidine degradation, histidine => N-formiminoglutamate => glutamate (M00045)
* NADH:quinone oxidoreductase, prokaryotes (M00144)
* Succinate dehydrogenase, prokaryotes (M00149)
* Citrate cycle, first carbon oxidation, oxaloacetate => 2-oxoglutarate (M00010)
* Citrate cycle, second carbon oxidation, 2-oxoglutarate => oxaloacetate (M00011)
* Glycolysis, core module involving three-carbon compounds (M00002)
* Gluconeogenesis, oxaloacetate => fructose-6P (M00003)
* Pentose phosphate pathway (Pentose phosphate cycle) (M00004)
* PRPP biosynthesis, ribose-5P => PRPP (M00005)
* Pentose phosphate pathway, oxidative phase, glucose-6P => ribulose-5P (M00006)
* NAD biosynthesis, aspartate => quinolinate => NAD (M00115)
* Ubiquinone biosynthesis, prokaryotes, chorismate (+ polyprenyl-PP) => ubiquinol (M00117)
* Glutathione biosynthesis, glutamate => glutathione (M00118)
* Pentose phosphate pathway, non-oxidative phase, fructose-6P => ribose-5P (M00007)
* Entner-Doudoroff pathway, glucose-6P => glyceraldehyde-3P + pyruvate (M00008)
* Citrate cycle (TCA cycle, Krebs cycle) (M00009)
* Proline biosynthesis, glutamate => proline (M00015)
* Lysine biosynthesis, succinyl-DAP pathway, aspartate => lysine (M00016)
* Threonine biosynthesis, aspartate => homoserine => threonine (M00018)
* Coenzyme A biosynthesis, pantothenate => CoA (M00120)
* Heme biosynthesis, plants and bacteria, glutamate => heme (M00121)
* Cobalamin biosynthesis, cobyrinate a,c-diamide => cobalamin (M00122)
* Biotin biosynthesis, pimeloyl-ACP/CoA => biotin (M00123)
* Pyridoxal phosphate biosynthesis, erythrose-4P => pyridoxal-P (M00124)
* Assimilatory sulfate reduction, sulfate => H2S (M00176)
* Homoprotocatechuate degradation, homoprotocatechuate => 2-oxohept-3-enedioate (M00533)
* Cytochrome bc1 complex respiratory unit (M00151)
* Cytochrome c oxidase, prokaryotes (M00155)
* UDP-Glc biosynthesis, Glc => UDP-Glc (M00549)
* Galactonate degradation, De Ley-Doudoroff pathway, galactonate => glycerate-3P (M00552)
* Betaine biosynthesis, choline => betaine (M00555)
* Glycine cleavage system (M00621)
* Und-P-alpha-L-Ara4N biosynthesis, UDP-Glc => UDP-L-Ara4FN => Und-P-alpha-L-Ara4N (M00761)
* Cytochrome o ubiquinol oxidase (M00417)
* Benzoate degradation, benzoate => catechol / methylbenzoate => methylcatechol (M00551)
* Anthranilate degradation, anthranilate => catechol (M00637)
* Catechol ortho-cleavage, catechol => 3-oxoadipate (M00568)
* Isoleucine biosynthesis, threonine => 2-oxobutanoate => isoleucine (M00570)
* Leucine biosynthesis, 2-oxoisovalerate => 2-oxoisocaproate (M00432)
* Fatty acid biosynthesis, initiation (M00082)
* Fatty acid biosynthesis, elongation (M00083)
* Pyruvate oxidation, pyruvate => acetyl-CoA (M00307)
* beta-Oxidation (M00087)
* Phosphatidylethanolamine (PE) biosynthesis, PA => PS => PE (M00093)
* Arginine biosynthesis, ornithine => arginine (M00844)
* Siroheme biosynthesis, glutamyl-tRNA => siroheme (M00846)
* Pyrrolnitrin biosynthesis, tryptophan => pyrrolnitrin (M00790)
* dTDP-L-Rha biosynthesis, Glc-1P => dTDP-L-Rha (M00793)
* Arginine succinyltransferase pathway, arginine => glutamate (M00879)
* Lipoic acid biosynthesis, plants and bacteria, octanoyl-ACP => dihydrolipoyl-E2/H (M00881)
* Molybdenum cofactor biosynthesis, GTP => molybdenum cofactor (M00880)
* Pyrimidine deoxyribonucleotide biosynthesis, UDP => dTTP (M00938)
* Betaine degradation, bacteria, betaine => pyruvate (M00975)
* D-Arginine racemization, D-arginine => L-arginine (M00947)
* Hydroxyproline degradation, trans-4-hydroxy-L-proline => 2-oxoglutarate (M00948)
* Proline degradation, proline => glutamate (M00970)
* Lysine degradation, bacteria, L-lysine => glutarate => succinate/acetyl-CoA (M00957)
* Guanine ribonucleotide degradation, GMP => Urate (M00959)
* UDP-GlcNAc biosynthesis, prokaryotes, Fru-6P => UDP-GlcNAc (M00909)
* Adenine ribonucleotide degradation, AMP => Urate (M00958)
* UDP-MurNAc biosynthesis, Fru-6P => UDP-MurNAc (M00995)
* PreQ1 biosynthesis, GTP => 7-Aminomethyl-7-deazaguanine (M00988)
* Achromobactin biosynthesis, serine + citrate => achromobactin (M01058)
* UDP-GlcA/GalA biosynthesis, UDP-Glc => UDP-GlcA => UDP-GalA (M00999)
* UDP-MurNAc biosynthesis, anhMurNAc => UDP-MurNAc (M00996)
* Methylcitrate cycle (M00982)
* GDP-Man biosynthesis, Fru-6P => GDP-Man (M01000)
* GDP-D-Rha biosynthesis, GDP-Man => GDP-D-Rha (M01018)

Related pathways
* Glycolysis / Gluconeogenesis; Citrate cycle (TCA cycle); Pentose phosphate pathway; Pentose and glucuronate interconversions; Fructose and mannose metabolism; Galactose metabolism; Ascorbate and aldarate metabolism; Fatty acid biosynthesis; Fatty acid degradation; Ubiquinone and other terpenoid-quinone biosynthesis; Oxidative phosphorylation; Arginine biosynthesis; Purine metabolism; Pyrimidine metabolism; Alanine, aspartate and glutamate metabolism; Glycine, serine and threonine metabolism; Monobactam biosynthesis; Cysteine and methionine metabolism; Valine, leucine and isoleucine degradation; Valine, leucine and isoleucine biosynthesis; Lysine biosynthesis; Lysine degradation; Arginine and proline metabolism; Carbapenem biosynthesis; Histidine metabolism; Tyrosine metabolism; Phenylalanine metabolism; Chlorocyclohexane and chlorobenzene degradation; Benzoate degradation; Fluorobenzoate degradation; Tryptophan metabolism; Phenylalanine, tyrosine and tryptophan biosynthesis; Novobiocin biosynthesis; Staurosporine biosynthesis; beta-Alanine metabolism; Taurine and hypotaurine metabolism; Phosphonate and phosphinate metabolism; Selenocompound metabolism; Cyanoamino acid metabolism; D-Amino acid metabolism; Glutathione metabolism; Starch and sucrose metabolism; Amino sugar and nucleotide sugar metabolism; Streptomycin biosynthesis; Polyketide sugar unit biosynthesis; Acarbose and validamycin biosynthesis; Lipopolysaccharide biosynthesis; O-Antigen nucleotide sugar biosynthesis; Exopolysaccharide biosynthesis; Peptidoglycan biosynthesis; Teichoic acid biosynthesis; Glycerolipid metabolism; Inositol phosphate metabolism; Glycerophospholipid metabolism; alpha-Linolenic acid metabolism; Pyruvate metabolism; Xylene degradation; Toluene degradation; Chloroalkane and chloroalkene degradation; Naphthalene degradation; Aminobenzoate degradation; Glyoxylate and dicarboxylate metabolism; Nitrotoluene degradation; Propanoate metabolism; Styrene degradation; Butanoate metabolism; C5-Branched dibasic acid metabolism; One carbon pool by folate; Methane metabolism; Carbon fixation by Calvin cycle; Other carbon fixation pathways; Thiamine metabolism; Riboflavin metabolism; Vitamin B6 metabolism; Nicotinate and nicotinamide metabolism; Pantothenate and CoA biosynthesis; Biotin metabolism; Lipoic acid metabolism; Folate biosynthesis; Atrazine degradation; Porphyrin metabolism; Terpenoid backbone biosynthesis; Carotenoid biosynthesis; Pinene, camphor and geraniol degradation; Nitrogen metabolism; Sulfur metabolism; Caprolactam degradation; Degradation of flavonoids; Biosynthesis of various alkaloids; Biosynthesis of various other secondary metabolites; Biosynthesis of various plant secondary metabolites; Biosynthesis of unsaturated fatty acids; Biosynthesis of siderophore group nonribosomal peptides
